Lactobacillus rhamnosus strain Lrh2 (Tjmoutinho/Lactobacillus): Pentose phosphate pathway
Organism: Lacticaseibacillus rhamnosus
18 reactions and 25 genes.
The model file names no subsystems; reactions are grouped by the subsystem or pathway that their identifiers have in BiGG, VMH, KEGG or MetaCyc, so a group may be only a fragment of its pathway.

reaction | equation | compartment | EC | gene rule | PMID
rxn01108_c: beta-D-Glucose:NAD+ 1-oxoreductase | NAD + beta-D-Glucose ⇌ NADH + H+ + Gluconolactone | cytosol | 1.1.1.118, 1.1.1.47 | 47715_._163_._peg_._1270 or 47715_._163_._peg_._1270 | -
rxn01109_c: beta-D-Glucose:NADP+ 1-oxoreductase | NADP + beta-D-Glucose ⇌ NADPH + H+ + Gluconolactone | cytosol | 1.1.1.119, 1.1.1.47 | 47715_._163_._peg_._1270 or 47715_._163_._peg_._1270 | -
rxn00772_c: ATP:D-ribose 5-phosphotransferase | ATP + D-Ribose ⇌ ADP + H+ + ribose-5-phosphate | cytosol | 2.7.1.15 | 47715_._163_._peg_._2975 | -
rxn00770_c: ATP:D-ribose-5-phosphate diphosphotransferase | ATP + ribose-5-phosphate ⇌ AMP + H+ + PRPP | cytosol | 2.7.6.1 | 47715_._163_._peg_._2663 or 47715_._163_._peg_._545 | -
rxn00778_c: D-Ribose 1,5-phosphomutase | Ribose 1-phosphate ⇌ ribose-5-phosphate | cytosol | 5.4.2.2, 5.4.2.7 | 47715_._163_._peg_._2724 or 47715_._163_._peg_._2106 | -
rxn01123_c: ATP:2-dehydro-3-deoxy-D-gluconate 6-phosphotransferase | ATP + 2-keto-3-deoxygluconate ⇌ ADP + H+ + 2-Keto-3-deoxy-6-phosphogluconate | cytosol | 2.7.1.178, 2.7.1.45 | 47715_._163_._peg_._1135 or 47715_._163_._peg_._2979 | -
rxn03884_c: 2-dehydro-3-deoxy-D-gluconate-6-phosphate D-glyceraldehyde-3-phosphate-lyase | 2-Keto-3-deoxy-6-phosphogluconate ⇌ Pyruvate + Glyceraldehyde3-phosphate | cytosol | 4.1.2.-, 4.1.2.14 | (47715_._163_._peg_._459 or 47715_._163_._peg_._467) and 47715_._163_._peg_._459 | -
rxn01333_c: sedoheptulose-7-phosphate:D-glyceraldehyde-3-phosphate glyceronetransferase | Glyceraldehyde3-phosphate + Sedoheptulose7-phosphate ⇌ D-fructose-6-phosphate + D-Erythrose4-phosphate | cytosol | 2.2.1.2 | 47715_._163_._peg_._857 | -
rxn00784_c: 2-deoxy-D-ribose-5-phosphate acetaldehyde-lyase (D-glyceraldehyde-3-phosphate-forming) | deoxyribose-5-phosphate ⇌ Acetaldehyde + Glyceraldehyde3-phosphate | cytosol | 4.1.2.4 | 47715_._163_._peg_._2725 or 47715_._163_._peg_._3042 | -
rxn08647_c: ATP:(R)-glycerate 2-phosphotransferase | ATP + Glycerate ⇌ ADP + H+ + 2-Phospho-D-glycerate | cytosol | 2.7.1.-, 2.7.1.165, 2.7.1.31 | 47715_._163_._peg_._3197 | -
rxn01986_c: 2-Deoxy-D-ribose 1-phosphate 1,5-phosphomutase | deoxyribose-1-phosphate ⇌ deoxyribose-5-phosphate | cytosol | 5.4.2.7 | 47715_._163_._peg_._2724 | -
rxn01987_c: Deoxyribokinase | ADP + H+ + deoxyribose-5-phosphate ⇌ ATP + Thyminose | cytosol | 2.7.1.15 | 47715_._163_._peg_._2975 | -
rxn01275_c: ATP:D-Gluconate 6-phosphotransferase | ATP + GLCN ⇌ ADP + H+ + 6-Phospho-D-gluconate | cytosol | 2.7.1.12 | 47715_._163_._peg_._935 or 47715_._163_._peg_._935 | -
rxn01115_c: 6-Phospho-D-gluconate:NADP+ 2-oxidoreductase (decarboxylating) | NADP + 6-Phospho-D-gluconate → NADPH + CO2 + D-Ribulose5-phosphate | cytosol | 1.1.1.351, 1.1.1.44 | 47715_._163_._peg_._2527 or 47715_._163_._peg_._428 or 47715_._163_._peg_._933 | -
rxn01116_c: D-Ribulose-5-phosphate 3-epimerase | D-Ribulose5-phosphate ⇌ D-Xylulose5-phosphate | cytosol | 5.1.3.1 | 47715_._163_._peg_._2383 or (47715_._163_._peg_._1118 or 47715_._163_._peg_._1218 or 47715_._163_._peg_._2819) | -
rxn01187_c: D-Xylulose 5-phosphate D-glyceraldehyde-3-phosphate-lyase (adding phosphate; acetyl-phosphate-forming) | Phosphate + D-Xylulose5-phosphate → H2O + Glyceraldehyde3-phosphate + Acetylphosphate | cytosol | 4.1.2.22, 4.1.2.9 | 47715_._163_._peg_._3068 | -
rxn01975_c: beta-D-Glucose-6-phosphate:NADP+ 1-oxoreductase | NADP + beta-D-Glucose 6-phosphate ⇌ NADPH + H+ + 6-phospho-D-glucono-1-5-lactone | cytosol | 1.1.1.49 | 47715_._163_._peg_._2535 | -
rxn01476_c: 6-Phospho-D-glucono-1,5-lactone lactonohydrolase | H2O + 6-phospho-D-glucono-1-5-lactone → H+ + 6-Phospho-D-gluconate | cytosol | 3.1.1.31 | 47715_._163_._peg_._2744 | -

Genes: 47715_._163_._peg_._1270, 47715_._163_._peg_._459, 47715_._163_._peg_._467, 47715_._163_._peg_._2975, 47715_._163_._peg_._1135, 47715_._163_._peg_._2979, 47715_._163_._peg_._2383, 47715_._163_._peg_._1118, 47715_._163_._peg_._1218, 47715_._163_._peg_._2819, 47715_._163_._peg_._3197, 47715_._163_._peg_._2744, 47715_._163_._peg_._857, 47715_._163_._peg_._2724, 47715_._163_._peg_._2725, 47715_._163_._peg_._3042, 47715_._163_._peg_._2663, 47715_._163_._peg_._545, 47715_._163_._peg_._2527, 47715_._163_._peg_._428, 47715_._163_._peg_._933, 47715_._163_._peg_._3068, 47715_._163_._peg_._935, 47715_._163_._peg_._2535, 47715_._163_._peg_._2106